A KEGG organism pathway
Organism: Salmonella enterica subsp. enterica serovar Typhi P-stx-12 (Prokaryotes > Bacteria > Enterobacteria > Salmonella)
Projected from a reference pathway through KEGG orthologs, so not all of it need apply to this organism.
Only part of this genome's gene assignments is listed here.

Reaction sequence 1:
1) D-Glyceraldehyde 3-phosphate + Pyruvate <=> 1-Deoxy-D-xylulose 5-phosphate. Pyruvate + D-Glyceraldehyde 3-phosphate <=> 1-Deoxy-D-xylulose 5-phosphate + CO2 (R05636, EC 2.2.1.7). Catalysed by 1-deoxy-D-xylulose-5-phosphate synthase: STBHUCCB_25810.
2) 1-Deoxy-D-xylulose 5-phosphate => 2-C-Methyl-D-erythritol 4-phosphate. 2-C-Methyl-D-erythritol 4-phosphate + NADP+ <=> 1-Deoxy-D-xylulose 5-phosphate + NADPH + H+ (R05688, EC 1.1.1.267). Catalysed by 1-deoxy-D-xylulose-5-phosphate reductoisomerase: STBHUCCB_2420.
3) 2-C-Methyl-D-erythritol 4-phosphate => 4-(Cytidine 5'-diphospho)-2-C-methyl-D-erythritol. 2-C-Methyl-D-erythritol 4-phosphate + CTP <=> 4-(Cytidine 5'-diphospho)-2-C-methyl-D-erythritol + Diphosphate (R05633, EC 2.7.7.60). Catalysed by 2-C-methyl-D-erythritol 4-phosphate cytidylyltransferase: STBHUCCB_29790.
4) 4-(Cytidine 5'-diphospho)-2-C-methyl-D-erythritol => 2-Phospho-4-(cytidine 5'-diphospho)-2-C-methyl-D-erythritol. 4-(Cytidine 5'-diphospho)-2-C-methyl-D-erythritol + ATP <=> 2-Phospho-4-(cytidine 5'-diphospho)-2-C-methyl-D-erythritol + ADP (R05634, EC 2.7.1.148). Catalysed by 4-diphosphocytidyl-2-C-methyl-D-erythritol kinase: STBHUCCB_11810.
5) 2-Phospho-4-(cytidine 5'-diphospho)-2-C-methyl-D-erythritol => 2-C-Methyl-D-erythritol 2,4-cyclodiphosphate. 2-Phospho-4-(cytidine 5'-diphospho)-2-C-methyl-D-erythritol <=> 2-C-Methyl-D-erythritol 2,4-cyclodiphosphate + CMP (R05637, EC 4.6.1.12). Catalysed by 2-C-methyl-D-erythritol 2,4-cyclodiphosphate synthase: STBHUCCB_29780.
6) 2-C-Methyl-D-erythritol 2,4-cyclodiphosphate => 1-Hydroxy-2-methyl-2-butenyl 4-diphosphate. 2-C-Methyl-D-erythritol 2,4-cyclodiphosphate + 2 Reduced ferredoxin <=> 1-Hydroxy-2-methyl-2-butenyl 4-diphosphate + H2O + 2 Oxidized ferredoxin (R08689, EC 1.17.7.1). Catalysed by (E)-4-hydroxy-3-methylbut-2-enyl-diphosphate synthase: STBHUCCB_3630. Alternatively: 1-Hydroxy-2-methyl-2-butenyl 4-diphosphate + H2O + Oxidized flavodoxin <=> 2-C-Methyl-D-erythritol 2,4-cyclodiphosphate + Reduced flavodoxin (R10859, EC 1.17.7.3). Catalysed by (E)-4-hydroxy-3-methylbut-2-enyl-diphosphate synthase: STBHUCCB_3630.
7) 1-Hydroxy-2-methyl-2-butenyl 4-diphosphate => Isopentenyl diphosphate. 1-Hydroxy-2-methyl-2-butenyl 4-diphosphate + 2 Reduced ferredoxin + 2 H+ <=> Isopentenyl diphosphate + 2 Oxidized ferredoxin + H2O (R05884, EC 1.17.7.4). Catalysed by 4-hydroxy-3-methylbut-2-en-1-yl diphosphate reductase: STBHUCCB_590.
8) Isopentenyl diphosphate <=> Dimethylallyl diphosphate (R01123, EC 5.3.3.2). Catalysed by isopentenyl-diphosphate Delta-isomerase: STBHUCCB_31160.

Reaction sequence 2 (genes listed for only part of it):
1) Dimethylallyl diphosphate + Isopentenyl diphosphate => Geranyl diphosphate. Dimethylallyl diphosphate + Isopentenyl diphosphate <=> Diphosphate + Geranyl diphosphate (R01658, EC 2.5.1.1). Catalysed by farnesyl diphosphate synthase: STBHUCCB_25800.
2) Geranyl diphosphate + Isopentenyl diphosphate => trans,trans-Farnesyl diphosphate. Geranyl diphosphate + Isopentenyl diphosphate <=> Diphosphate + trans,trans-Farnesyl diphosphate (R02003, EC 2.5.1.10). Catalysed by farnesyl diphosphate synthase: STBHUCCB_25800.
3) trans,trans-Farnesyl diphosphate + Isopentenyl diphosphate => Geranylgeranyl diphosphate. Reaction R02061.

Further reactions:
* Acetyl-CoA <=> Acetoacetyl-CoA. 2 Acetyl-CoA <=> CoA + Acetoacetyl-CoA (R00238, EC 2.3.1.9). Catalysed by acetyl-CoA C-acetyltransferase: STBHUCCB_30890.
* trans-Anhydromevalonate 5-phosphate => Isopentenyl phosphate. trans-Anhydromevalonate 5-phosphate <=> Isopentenyl phosphate + CO2 (R12895, EC 4.1.1.126). Catalysed by flavin prenyltransferase: STBHUCCB_29670, STBHUCCB_5460.
* 1-Hydroxy-2-methyl-2-butenyl 4-diphosphate => Dimethylallyl diphosphate. Dimethylallyl diphosphate + 2 Oxidized ferredoxin + H2O <=> 1-Hydroxy-2-methyl-2-butenyl 4-diphosphate + 2 Reduced ferredoxin + 2 H+ (R08210, EC 1.17.7.4). Catalysed by 4-hydroxy-3-methylbut-2-en-1-yl diphosphate reductase: STBHUCCB_590.
* trans,trans-Farnesyl diphosphate => di-trans,poly-cis-Undecaprenyl diphosphate. trans,trans-Farnesyl diphosphate + 8 Isopentenyl diphosphate <=> di-trans,poly-cis-Undecaprenyl diphosphate + 8 Diphosphate (R06447, EC 2.5.1.31). Catalysed by undecaprenyl diphosphate synthase: STBHUCCB_2430.
* trans,trans-Farnesyl diphosphate => all-trans-Octaprenyl diphosphate. trans,trans-Farnesyl diphosphate + 5 Isopentenyl diphosphate <=> all-trans-Octaprenyl diphosphate + 5 Diphosphate (R09248, EC 2.5.1.90). Catalysed by octaprenyl-diphosphate synthase: STBHUCCB_34070.

This pathway is Terpenoid backbone biosynthesis - Salmonella enterica subsp. enterica serovar Typhi P-stx-12.
KEGG pathway sex00900
Class: Metabolism > Metabolism of terpenoids and polyketides

Modules complete in this genome:
* C10-C20 isoprenoid biosynthesis, bacteria (M00364)
* C5 isoprenoid biosynthesis, non-mevalonate pathway (M00096)
